ModelinRefCondition_btocophe_c (bgoli/cbmpy-dev): Transport
Organism: an organism or community that the file does not name
35 reactions.
The model file names no subsystems; reactions are grouped by the subsystem or pathway that their identifiers have in BiGG, VMH, KEGG or MetaCyc, so a group may be only a fragment of its pathway.

- Ethanol [periplasm] ⇌ Ethanol [cytosol]. ETOHtpp, no gene assigned.
- H+ [periplasm] + D-Fructose [periplasm] → H+ [cytosol] + D-Fructose [cytosol]. D-fructose transport in via proton symport (periplasm), no gene assigned.
- ATP [cytosol] + H2O [cytosol] + Sucrose [periplasm] → ADP [cytosol] + H+ [cytosol] + Phosphate [cytosol] + Sucrose [cytosol]. sucrose ABC transporter (periplasm), no gene assigned.
- H+ [periplasm] + Pyruvate [periplasm] ⇌ H+ [cytosol] + Pyruvate [cytosol]. pyruvate transport via diffusion (periplasm to cytosol), no gene assigned.
- H+ [periplasm] + Spermidine [periplasm] → H+ [cytosol] + Spermidine [cytosol]. spermidine transport in via proton symport, no gene assigned.
- H+ [periplasm] + 2-Oxoglutarate [periplasm] ⇌ H+ [cytosol] + 2-Oxoglutarate [cytosol]. alpha-ketoglutarate transport via diffusion (periplasm to cytosol), no gene assigned.
- ATP [cytosol] + H2O [cytosol] + Co2+ [periplasm] → ADP [cytosol] + H+ [cytosol] + Phosphate [cytosol] + Co2+ [cytosol]. Cobalt (Co+2) ABC transporter (periplasm), no gene assigned.
- H2O [cytosol] + L-Arginine [cytosol] + FAD [cytosol] → Ammonium [cytosol] + 5-Guanidino-2-oxopentanoate [cytosol] + FADH2 [extracellular space]. ARGDH, no gene assigned.
- Photon [extracellular space] ⇌ Photon [periplasm]. Photon transport ext, no gene assigned.
- Photon [periplasm] ⇌ Photon [cytosol]. Photon transport pp, no gene assigned.
- ATP [cytosol] + H2O [cytosol] + Cu2+ [periplasm] → ADP [cytosol] + H+ [cytosol] + Phosphate [cytosol] + Cu2+ [cytosol]. Copper (Cu+2) ABC transporter (periplasm), no gene assigned.
- ATP [cytosol] + H2O [cytosol] + Cu2+ [cytosol] → ADP [cytosol] + H+ [cytosol] + Phosphate [cytosol] + Cu2+ [thylakoid lumen]. Copper (Cu+2) ABC transporter (periplasm) (EC 3.6.3, 3.6.3.4), no gene assigned.
- 3 H+ [cytosol] + H2O [cytosol] + NADPH [cytosol] + Plastoquinone [thylakoid lumen] + CO2 [periplasm] → NADP+ [cytosol] + Bicarbonate [cytosol] + 3 H+ [thylakoid lumen] + Plastoquinol [thylakoid lumen]. Active co2 transporter facilitator (tilacoide), no gene assigned.
- H+ [periplasm] + Succinate [periplasm] ⇌ H+ [cytosol] + Succinate [cytosol]. succinate transport via diffusion (periplasm to cytosol), no gene assigned.
- Plastoquinone [periplasm] + FADH2 [extracellular space] → Plastoquinol [periplasm] + FAD [cytosol]. SUCD2pp, no gene assigned.
- ATP [cytosol] + H2O [cytosol] + Glycine [periplasm] → ADP [cytosol] + H+ [cytosol] + Phosphate [cytosol] + Glycine [cytosol]. glycine transport via ABC system, no gene assigned.
- 2-(beta-D-Glucosyl)-sn-glycerol [extracellular space] ⇌ 2-(beta-D-Glucosyl)-sn-glycerol [periplasm]. Glucosylglycerol transport via diffusion (extracellular to periplasm), no gene assigned.
- ATP [cytosol] + H2O [cytosol] + 2-(beta-D-Glucosyl)-sn-glycerol [periplasm] → ADP [cytosol] + H+ [cytosol] + Phosphate [cytosol] + 2-(beta-D-Glucosyl)-sn-glycerol [cytosol]. Glucosylglycerol ABC transporter (periplasm), no gene assigned.
- H+ [periplasm] + Citrate [periplasm] ⇌ H+ [cytosol] + Citrate [cytosol]. pyruvate transport via diffusion (periplasm to cytosol), no gene assigned.
- Plastoquinone [thylakoid lumen] + FADH2 [extracellular space] → Plastoquinol [thylakoid lumen] + FAD [cytosol]. SUCD2u, no gene assigned.
- nickel [extracellular space] ⇌ nickel [periplasm]. Ni (Ni+2) transport via diffusion (extracellular to periplasm), no gene assigned.
- ATP [cytosol] + H2O [cytosol] + nickel [periplasm] → ADP [cytosol] + H+ [cytosol] + Phosphate [cytosol] + nickel [cytosol]. Nickle (Ni+2) ABC transporter (periplasm), no gene assigned.
- ATP [cytosol] + H2O [cytosol] + L-Serine [periplasm] → ADP [cytosol] + H+ [cytosol] + Phosphate [cytosol] + L-Serine [cytosol]. L-serine transport via ABC system (periplasm), no gene assigned.
- H+ [cytosol] + NADH [cytosol] + Plastoquinone [periplasm] → NAD+ [cytosol] + Plastoquinol [periplasm]. NDH2_pp, no gene assigned.
- H+ [periplasm] + L-Malate [periplasm] ⇌ H+ [cytosol] + L-Malate [cytosol]. Malate transport via diffusion (periplasm to cytosol), no gene assigned.
- potassium [extracellular space] ⇌ potassium [periplasm]. Potasium transport via diffusion (extracellular to periplasm), no gene assigned.
- H+ [periplasm] + potassium [periplasm] → H+ [cytosol] + potassium [cytosol]. Potasium ireversible transport (periplasm), no gene assigned.
- H+ [periplasm] + L-Glutamate [periplasm] → H+ [cytosol] + L-Glutamate [cytosol]. TRAP system glutamate simport (periplasm), no gene assigned.
- H+ [periplasm] + Fumarate [periplasm] ⇌ H+ [cytosol] + Fumarate [cytosol]. fumarate transport via diffusion (periplasm to cytosol), no gene assigned.
- 3 H+ [cytosol] + H2O [cytosol] + NADPH [cytosol] + Plastoquinone [periplasm] + CO2 [periplasm] → NADP+ [cytosol] + Bicarbonate [cytosol] + 3 H+ [periplasm] + Plastoquinol [periplasm]. Active co2 transporter facilitator (periplasm), no gene assigned.
- O2 [periplasm] ⇌ O2 [cytosol]. O2 transport (diffusion), pp, no gene assigned.
- Peptidoglycan subunit of Synechocystis sp. PCC8603 [periplasm] + 0.83 ATP [cytosol] + 0.83 H2O [cytosol] → 0.83 ADP [cytosol] + 0.83 Phosphate [cytosol] + 0.83 H+ [cytosol] + Biomass Peptidoglycan [periplasm]. BiomassPept, no gene assigned.
- butane-2,3-diol [extracellular space] ⇌ butane-2,3-diol [periplasm]. 23DBtex, no gene assigned.
- butane-2,3-diol [periplasm] ⇌ butane-2,3-diol [cytosol]. 23DBtpp, no gene assigned.
- ATP [cytosol] + H2O [cytosol] + Fe3+ [periplasm] → ADP [cytosol] + H+ [cytosol] + Phosphate [cytosol] + Fe3+ [cytosol]. iron (III) transport via ABC system (EC 3.6.3.30), no gene assigned.